Pyruvate metabolism in an organism or community that the file does not name
Subsystem of 699034.5.PATRIC.KEGGprot.bhi (csbl/cdifficile_diet_interactions), a genome-scale metabolic model of an organism or community that the file does not name. It holds 9 reactions and 25 genes.
The model file names no subsystems; reactions are grouped by the subsystem or pathway that their identifiers have in BiGG, VMH, KEGG or MetaCyc, so a group may be only a fragment of its pathway.
Identifiers like cdf:CD630_11340 are KEGG genes, often of other species, which seem to stand in for this genome's matching genes.

reaction | equation | compartment | EC | gene rule | PMID
(R)-S-Lactoylglutathione methylglyoxal-lyase (isomerizing) | (R)-S-Lactoylglutathione <=> GSH + 2-Oxopropanal | cytosol | 4.4.1.5 | cdf:CD630_11340 or efc:EFAU004_01644 or pdc:CDIF630_03933 or pdu:PDUR_27595 or blon:BLIJ_0295 | -
Glyoxalase Ii | H2O + (R)-S-Lactoylglutathione <=> D-Lactate + GSH + H+ | cytosol | 3.1.2.6 | cdc:CD196_2584 or cno:NT01CX_1846 or roc:HF520_14930 or mett:CIT01_07950 or ckl:CKL_3322 or hals:D7D81_11320 or asul:DFR86_10350 or aaq:AOC05_04190 or cck:Ccar_10345 or haxi:HAALTHF_35130n | -
Lactate Racemase | L-Lactate <=> D-Lactate | cytosol | 5.1.2.1 | cdf:CD630_11700 | -
D-Lactate Dehydrogenase | NAD + D-Lactate <=> NADH + Pyruvate + H+ | cytosol | 1.1.1.28 | cdf:CD630_03940 | -
ATP:pyruvate, water phosphotransferase | H2O + ATP + Pyruvate => Phosphate + AMP + Phosphoenolpyruvate + 3 H+ | cytosol | 2.7.9.2 | bsu:BSU35190 | -
NTP:pyruvate O2-phosphotransferase | NTP + Pyruvate <=> NDP + Phosphoenolpyruvate + H+ | cytosol | 2.7.1.40 | cdc:CD196_3170 | -
Pyruvate Formate Lyase | CoA + Pyruvate <=> Acetyl-CoA + Formate | cytosol | 2.3.1.54 | cdc:CD196_0706 or pca:Pcar_1397 or cazo:G3A45_10220 or ctae:BGI42_07810 | -
'malic' enzyme | L-Malate + NAD <=> NADH + CO2 + Pyruvate | cytosol | 1.1.1.38, 1.1.1.39 | cdc:CD196_0878 | -
Ppdk | ATP + Phosphate + Pyruvate => PPi + AMP + Phosphoenolpyruvate + 2 H+ | cytosol | 2.7.9.1 | cdc:CD196_2254 | -

Genes: cdf:CD630_11340, efc:EFAU004_01644, pdc:CDIF630_03933, pdu:PDUR_27595, blon:BLIJ_0295, cdc:CD196_2584, cno:NT01CX_1846, roc:HF520_14930, mett:CIT01_07950, ckl:CKL_3322, hals:D7D81_11320, asul:DFR86_10350, aaq:AOC05_04190, cck:Ccar_10345, haxi:HAALTHF_35130n, bsu:BSU35190, cdc:CD196_0706, pca:Pcar_1397, cazo:G3A45_10220, ctae:BGI42_07810, cdc:CD196_0878, cdf:CD630_11700, cdc:CD196_2254, cdc:CD196_3170, cdf:CD630_03940